N-glycan synthesis in Homo sapiens
Subsystem of Th2_SpecificModel_matlab (HelikarLab/COMO), a genome-scale metabolic model of Homo sapiens. It holds 15 reactions and 1 gene.

1. Dolichol diffusion, human (liver)
   0.1 Dolichol, Human Liver Homolog [endoplasmic_reticulum] <=> 0.1 Dolichol, Human Liver Homolog [cytoplasm]

2. Dolichol kinase, human (liver), EC 2.7.1.108
   Cytidine-5'-Triphosphate + 0.1 Dolichol, Human Liver Homolog => Cytidine-5'-DIphosphate + 0.1 Dolichyl Phosphate + H+  (cytoplasm)

3. UDPglucose:dolichyl-phosphate beta-D-glucosyltransferase (liver), EC 2.4.1.117
   0.1 Dolichyl Phosphate + Uridine-5'-Diphosphate-Glucose => 0.1 Dolichyl Beta-D-Glucosyl Phosphate, Human Liver Homolog + Uridine Diphosphate  (cytoplasm)
   Genes: ALG5

4. Dolichyl beta-D-glucosyl phosphate flippase (liver)
   0.1 Dolichyl Beta-D-Glucosyl Phosphate, Human Liver Homolog [cytoplasm] => 0.1 Dolichyl Beta-D-Glucosyl Phosphate, Human Liver Homolog [endoplasmic_reticulum]

5. Dolichyl-beta-D-glucosyl-phosphate dolichylphosphohydrolase (liver), EC 3.1.4.48
   0.1 Dolichyl Beta-D-Glucosyl Phosphate, Human Liver Homolog + H2O => 0.1 Dolichyl Phosphate + D-Glucose + H+  (endoplasmic_reticulum)

6. Dolichyl-phosphate-mannose-glycolipid alpha-mannosyltransferase (liver)
   0.1 Dolichyl Phosphate [endoplasmic_reticulum] => 0.1 Dolichyl Phosphate [cytoplasm]

7. Dolichol diffusion, human (uterus)
   0.1 Dolichol, Human Uterine Homolog [endoplasmic_reticulum] <=> 0.1 Dolichol, Human Uterine Homolog [cytoplasm]

8. Dolichol kinase, human (uterus), EC 2.7.1.108
   Cytidine-5'-Triphosphate + 0.1 Dolichol, Human Uterine Homolog => Cytidine-5'-DIphosphate + 0.1 Dolichyl Phosphate + H+  (cytoplasm)

9. Dolichol-phosphate mannose flippase (uterus)
   0.1 Dolichyl Phosphate D-Mannose, Human Uterine Homolog [cytoplasm] => 0.1 Dolichyl Phosphate D-Mannose, Human Uterine Homolog [endoplasmic_reticulum]

10. Dolichyl-phosphate-mannose-glycolipid alpha-mannosyltransferase (uterus)
   0.1 Dolichyl Phosphate [endoplasmic_reticulum] => 0.1 Dolichyl Phosphate [cytoplasm]

11. Trans,trans,cis-geranylgeranyl diphosphate synthase, EC 6.3.2.17
   Farnesyl Diphosphate + Isopentenyl Diphosphate => Diphosphate + Trans,Trans,Cis-Geranylgeranyl Diphosphate  (cytoplasm)
   Note: EC 2.5.1.- NCD

12. Geranylgeranyltransferase (liver)
   17.6 Isopentenyl Diphosphate + Trans,Trans,Cis-Geranylgeranyl Diphosphate => 0.1 Dehydrodolichol Diphosphate, Human Liver Homolog + 17.6 Diphosphate  (cytoplasm)

13. Dehydrodolichol diphosphate phosphatase (liver)
   0.1 Dehydrodolichol Diphosphate, Human Liver Homolog + H2O => 0.1 Dehydrodolichol Phosphate, Human Liver Homolog + H+ + Orthophosphate  (cytoplasm)

14. Dehydrodolichol phosphate phosphatase (liver)
   0.1 Dehydrodolichol Phosphate, Human Liver Homolog + H2O => 0.1 Dehydrodolichol, Human Liver Homolog + Orthophosphate  (cytoplasm)

15. Dehydrodolichol reductase (liver)
   0.1 Dehydrodolichol, Human Liver Homolog + H+ + NADPH => 0.1 Dolichol, Human Liver Homolog + NADP+  (cytoplasm)